One subsystem of Rectum.out.p_ctg.gfa.seq.fa.len.linear.fa.bin.721 (ParkinsonLab/ChickenGIT_modeling), a genome-scale metabolic model of an organism or community that the file does not name: 5 reactions and 1 gene.

- H2O + two linked disacharide pentapeptide murein units (uncrosslinked, middle of chain) <-> D-Alanine + two linked disacharide pentapeptide and tetrapeptide murein units (uncrosslinked, middle of chain) in the cytosol. murein D,D-carboxypeptidase (murein5p5p) (periplasm) (EC 3.4.16.4), encoded by sequence_2_618725_620917.
- D-Alanine + two disacharide linked murein units, tetrapeptide corsslinked tetrapeptide (A2pm->D-ala) (middle of chain) -> H2O + two disacharide linked murein units, pentapeptide crosslinked tetrapeptide (A2pm->D-ala) (middle of chain) in the cytosol. murein D,D-carboxypeptidase (murein5px4p) (periplasm) (EC 3.4.16.4), encoded by sequence_2_618725_620917.
- D-Alanine + three disacharide linked murein units (tetrapeptide crosslinked tetrapeptide (A2pm->D-ala) & tetrapeptide corsslinked tetrapeptide (A2pm->D-ala)) (middle of chain) -> H2O + three disacharide linked murein units (pentapeptide crosslinked tetrapeptide (A2pm->D-ala) tetrapeptide corsslinked tetrapeptide (A2pm->D-ala)) (middle of chain) in the cytosol. murein D,D-carboxypeptidase (murein5px4px4p) (periplasm) (EC 3.4.16.4), encoded by sequence_2_618725_620917.
- H2O + two linked disacharide pentapeptide and tetrapeptide murein units (uncrosslinked, middle of chain) <-> D-Alanine + two linked disacharide tetrapeptide murein units (uncrosslinked, middle of chain) in the cytosol. murein D,D-carboxypeptidase (murein5p4p) (periplasm) (EC 3.4.16.4), encoded by sequence_2_618725_620917.
- H2O + two linked disacharide pentapeptide and tripeptide murein units (uncrosslinked, middle of chain) <-> D-Alanine + two linked disacharide tetrapeptide and tripeptide murein units (uncrosslinked, middle of chain) in the cytosol. murein D,D-carboxypeptidase (murein5p3p) (periplasm) (EC 3.4.16.4), encoded by sequence_2_618725_620917.

Subsystem: peptidoglycan maturation (meso-diaminopimelate containing)